Pyruvate metabolism in an organism or community that the file does not name
Subsystem of P3_C8 (Mvgnu/glyclact), a genome-scale metabolic model of an organism or community that the file does not name. It holds 19 reactions and 16 genes.
The model file names no subsystems; reactions are grouped by the subsystem or pathway that their identifiers have in BiGG, VMH, KEGG or MetaCyc, so a group may be only a fragment of its pathway.

1. AADb
   Acetate + ATP <-> Acetyl-adenylate + Diphosphate  (cytosol)
   Genes: BCBOFKEN_02011

2. AADa
   Acetyl-adenylate + CoA <-> Acetyl-CoA + AMP  (cytosol)
   Genes: BCBOFKEN_02011

3. Acetaldehyde dehydrogenase (acetylating), EC 1.2.1.10
   Acetaldehyde + CoA + NAD+ <-> Acetyl-CoA + H+ + NADH  (cytosol)
   Genes: BCBOFKEN_05341

4. Phosphotransacetylase, EC 2.3.1.8
   Acetyl-CoA + Phosphate <-> Acetyl phosphate + CoA  (cytosol)
   Genes: BCBOFKEN_03185

5. Acetate kinase, EC 2.7.2.1, 2.7.2.15
   Acetate + ATP <-> Acetyl phosphate + ADP  (cytosol)
   Genes: BCBOFKEN_03991

6. 2-alpha-Hydroxyethylthiamine diphosphate lipoamide
   Hydroxy ethyl Thiamin diphosphate + Lipoamide <-> S-Acetyldihydrolipoamide + Thiamine diphosphate  (cytosol)

7. Acetyl-CoA synthetase, EC 6.2.1.1
   Acetate + ATP + CoA -> Acetyl-CoA + AMP + Diphosphate  (cytosol)
   Genes: BCBOFKEN_02011 or BCBOFKEN_03959

8. Aldose reductase (acetol)
   Acetol cytosol + H+ + NADPH -> (S)-Propane-1,2-diol + NADP+  (cytosol)

9. Lactate racemase, EC 5.1.2.1
   L-Lactate <-> D-Lactate  (cytosol)

10. D-lactate dehydrogenase, EC 1.1.1.28
   D-Lactate + NAD+ <-> H+ + NADH + Pyruvate  (cytosol)
   Genes: BCBOFKEN_01835

11. Pyruvate formate lyase, EC 2.3.1.54
   CoA + Pyruvate -> Acetyl-CoA + Formate  (cytosol)
   Genes: BCBOFKEN_03519 or (BCBOFKEN_03518 and BCBOFKEN_03519)

12. Pyruvate flavodoxin oxidoreductase, EC 1.2.7.-, 1.2.7.1
   CoA + Flavodoxin (oxidized) - obsolete + H+ + Pyruvate -> Acetyl-CoA + CO2 + Flavodoxin (reduced) - obsolete  (cytosol)
   Genes: BCBOFKEN_04348

13. Pyruvate decarboxylase, EC 4.1.1.1
   H+ + Pyruvate -> Acetaldehyde + CO2  (cytosol)
   Genes: BCBOFKEN_02093

14. Alcohol dehydrogenase  reverse rxn  acetaldehyde   ethanol, EC 1.1.1.1, 1.1.1.71
   Acetaldehyde + H+ + NADH <-> Ethanol + NAD+  (cytosol)
   Genes: BCBOFKEN_02278 or BCBOFKEN_04449

15. Alcohol dehydrogenase (ethanol), EC 1.1.1.1, 1.1.1.71
   Ethanol + NAD+ <-> Acetaldehyde + H+ + NADH  (cytosol)
   Genes: BCBOFKEN_02278

16. Sodium transport out via ABC system, EC 3.6.3.15, 3.6.3.7
   ATP [cytosol] + H2O [cytosol] + Sodium [cytosol] -> ADP [cytosol] + H+ [cytosol] + Sodium [extracellular space] + Phosphate [cytosol]
   Genes: BCBOFKEN_05179

17. Oxaloacetate decarboxylase, EC 1.1.1.38, 1.1.1.40, 4.1.1.3
   H+ + Oxaloacetate -> CO2 + Pyruvate  (cytosol)
   Genes: BCBOFKEN_03440

18. Oxaloacetate decarboxylase sodium pump
   H+ [cytosol] + 2 Sodium [cytosol] + Oxaloacetate [cytosol] -> CO2 [cytosol] + 2 Sodium [periplasm] + Pyruvate [cytosol]
   Genes: BCBOFKEN_02015

19. PANO
   H2O + Methylglyoxal + NAD+ -> 2 H+ + NADH + Pyruvate  (cytosol)
   Genes: BCBOFKEN_04918

Genes: BCBOFKEN_02011, BCBOFKEN_05341, BCBOFKEN_03991, BCBOFKEN_03959, BCBOFKEN_02278, BCBOFKEN_04449, BCBOFKEN_01835, BCBOFKEN_05179, BCBOFKEN_03440, BCBOFKEN_02015, BCBOFKEN_04918, BCBOFKEN_03519, BCBOFKEN_03518, BCBOFKEN_04348, BCBOFKEN_03185, BCBOFKEN_02093